Gut microbiome atlas model msp_0414: Lysine biosynthesis
Organism: Duodenibacillus massiliensis (metagenomic species pangenome msp_0414)
13 reactions.
The model file names no subsystems; reactions are grouped by the subsystem or pathway that their identifiers have in BiGG, VMH, KEGG or MetaCyc, so a group may be only a fragment of its pathway.

- 2-Oxoglutarate + L-2-Aminoadipate ⇌ L-Glutamate + 2-Oxoadipate in the cytosol. L-2-Aminoadipate:2-oxoglutarate aminotransferase (EC 2.6.1.39), no gene assigned.
- 2-Oxoglutarate + N-acetyl-LL-2,6-diaminopimelate ⇌ L-Glutamate + L-2-Acetamido-6-oxopimelate in the cytosol. Acetyl-L,L-diaminopimelate aminotransferase (EC 2.6.1.-), no gene assigned.
- 2-Oxoglutarate + N-Succinyl-L-2,6-diaminopimelate ⇌ L-Glutamate + N-Succinyl-L-2-amino-6-oxopimelate in the cytosol. N-Succinyl-L-2,6-diaminoheptanedioate:2-ocoglytarate (EC 2.6.1.17), no gene assigned.
- CoA + N-Succinyl-L-2-amino-6-oxopimelate → H2O + Succinyl-CoA + tetrahydrodipicolinate in the cytosol. Succinyl-CoA:2,3,4,5-tetrahydropyridine-2,6-dicarboxylate (EC 2.3.1.117), no gene assigned.
- NAD + tetrahydrodipicolinate ⇌ NADH + H+ + Dihydrodipicolinate in the cytosol. 2,3,4,5-Tetrahydrodipicolinate:NAD+ oxidoreductase (EC 1.3.1.26), no gene assigned.
- NADP + tetrahydrodipicolinate ⇌ NADPH + H+ + Dihydrodipicolinate in the cytosol. 2,3,4,5-Tetrahydrodipicolinate:NADP+ oxidoreductase (EC 1.3.1.26), no gene assigned.
- H2O + Acetyl-CoA + tetrahydrodipicolinate ⇌ CoA + L-2-Acetamido-6-oxopimelate in the cytosol. Acetyl-CoA:L-2,3,4,5-tetrahydrodipicolinate N2-acetyltransferase (EC 2.3.1.89), no gene assigned.
- H2O + N-acetyl-LL-2,6-diaminopimelate → Acetate + LL-2,6-Diaminopimelate in the cytosol. N6-Acetyl-LL-2,6-diaminoheptanedioate amidohydrolase (EC 3.5.1.47), no gene assigned.
- H2O + N-Succinyl-L-2,6-diaminopimelate ⇌ Succinate + LL-2,6-Diaminopimelate in the cytosol. N-Succinyl-LL-2,6-diaminoheptanedioate amidohydrolase (EC 3.5.1.18), no gene assigned.
- LL-2,6-Diaminopimelate ⇌ meso-2,6-Diaminopimelate in the cytosol. LL-2,6-Diaminoheptanedioate 2-epimerase (EC 5.1.1.7), no gene assigned.
- H+ + meso-2,6-Diaminopimelate → CO2 + L-Lysine in the cytosol. meso-2,6-Diaminoheptanedioate carboxy-lyase (EC 4.1.1.20), no gene assigned.
- ATP + meso-2,6-Diaminopimelate + UDP-N-acetylmuramoyl-L-alanyl-D-glutamate → ADP + Phosphate + H+ + UDP-N-acetylmuramoyl-L-alanyl-D-gamma-glutamyl-meso-2-6-diaminopimelate in the cytosol. UDP-N-acetylmuramoyl-L-alanyl-D-glutamate:meso-2,6- (EC 6.3.2.13), no gene assigned.
- ATP + Ala-Ala + UDP-N-acetylmuramoyl-L-alanyl-D-gamma-glutamyl-meso-2-6-diaminopimelate → ADP + Phosphate + H+ + UDP-N-acetylmuramoyl-L-alanyl-D-glutamyl-6-carboxy-L-lysyl-D-alanyl- D-alanine in the cytosol. UDP-N-acetylmuramoyl-L-alanyl-D-glutamyl-meso-2,6- (EC 6.3.2.10, 6.3.2.15), no gene assigned.